One subsystem of Recon205_20150128 (opencobra/cobratoolbox), a genome-scale metabolic model of Homo sapiens: 16 reactions and 25 genes.

- 2 Reduced glutathione + Hydrogen peroxide -> 2 Water + Oxidized glutathione in the extracellular space. glutathione peroxidase (e) (EC 1.11.1.9), encoded by (GPX3) or (GPX6) or (GPX7) or (GPX2) or (GPX1). PMID 3619451.
- Water + Reduced glutathione <-> L-cysteinylglycine + L-glutamate(1-) in the extracellular space. gamma-glutamyltranspeptidase Glutathione metabolism EC:3.4.11.4, encoded by (GGT5 or GGT1 or GGTLC1 or GGT2P or LOC102724197 or GGT7 or GGT6) or ((GGT5 or GGT1 or GGTLC1 or GGT2P or LOC102724197 or GGT7 or GGT6) and GGTLC2). PMID 1968061, 3511062.
- Water + L-cysteinylglycine -> L-cysteine + Glycine in the extracellular space. alanyl aminopeptidase (cys-gly) (e) (EC 3.4.11.2), encoded by ANPEP. PMID 6126478. SAB. rat lumen renal proximal tubule preparation cysteinylglycine metabolism measured due to aminopeptidase M (=N); the annotation in BiGG of strong biochemical evidence in a textbook could not be found in the Google Books version search of this book; intensively sought for human metabolism; human metabolism is likely though not proven directly
- Water + L-cysteinylglycine -> L-cysteine + Glycine in the cytosol. alanyl aminopeptidase (cys-gly) (EC 3.4.11.1), encoded by ANPEP. PMID 12675513. SAB. activity measured in cytosol rat liver; IT IS leucine aminopeptidase (EC3.4.11.1) NOT alanyl aminopeptidase EC3.4.11.2 which shows > 80% of the activity; sequence homology rat-human not yet verified; annotation 'extracellular' under B column ERROR
- ATP + L-glutamate(1-) + L-cysteine -> ADP + proton + hydrogenphosphate + gamma-L-Glutamyl-L-cysteine in the cytosol. Gamma-glutamylcysteine synthetase (EC 6.3.2.2), encoded by (GCLC) and (GCLM).
- ATP + Glycine + gamma-L-Glutamyl-L-cysteine -> ADP + proton + hydrogenphosphate + Reduced glutathione in the cytosol. glutathione synthetase (EC 6.3.2.3), encoded by GSS.
- Hydrogen peroxide + 2 Reduced glutathione -> 2 Water + Oxidized glutathione in the cytosol. glutathione peroxidase (EC 1.11.1.9), encoded by (PRDX2) or (PRDX1) or (GPX2) or (GPX1) or (PRDX1) or (GPX1) or (PRDX1) or (PRDX2) or (GPX4) or (PRDX2). PMID 15802613, 17015272, 17015273.
- Nicotinamide adenine dinucleotide + 2 Reduced glutathione <-> proton + Nicotinamide adenine dinucleotide - reduced + Oxidized glutathione in the cytosol. glutathione:NAD+ oxidoreductase Glutamate metabolism EC:1.8.1.7, encoded by GSR. PMID 10781871, 12821209, 237878, 31912, 4380255, 8981046, 9621574. IT - fixed proton
- Water [cytosol] + ATP [cytosol] + Reduced glutathione [cytosol] -> ADP [cytosol] + proton [cytosol] + hydrogenphosphate [cytosol] + Reduced glutathione [mitochondrion]. Glutathione transport into mitochondria, no gene assigned. TV (8-15-2003) Meister, A, Mitochondrial changes associated with glutathione deficiency, Biochimica et Biophysica Acta 1271 (1995) 35-42. The article reports that this is an active transport but doesn't not specify if it uses atp.
- Hydrogen peroxide + 2 Reduced glutathione -> 2 Water + Oxidized glutathione in the mitochondrion. glutathione peroxidase, mitochondria (EC 1.11.1.9), encoded by (PRDX3) or (PRDX3) or (GPX4) or (GPX1). PMID 12427732. TV (8-15-2003)
- Nicotinamide adenine dinucleotide + 2 Reduced glutathione <-> proton + Nicotinamide adenine dinucleotide - reduced + Oxidized glutathione in the mitochondrion. glutathione:NAD+ oxidoreductase Glutamate metabolism EC:1.8.1.7, encoded by GSR. PMID 10781871, 12821209, 237878, 31912, 4380255, 8981046, 9621574.
- L-alanine [cytosol] + Reduced glutathione [cytosol] -> L-cysteinylglycine [extracellular space] + 5-L-Glutamyl-L-alanine [extracellular space]. g-glutamyltransferase (e) (EC 2.3.2.2), encoded by (GGT3P) or (GGT1) or (GGT1) or (GGT1). PMID 15469854. NCD SAB e see Disussion section of PMID 15469854
- 5-L-Glutamyl-L-alanine [extracellular space] -> L-alanine [cytosol] + 5-oxoprolinate [cytosol]. gamma-glutamylcyclotransferase (EC 2.3.2.4), encoded by GGCT. PMID 2570694.
- 2 Water + ATP + 5-oxoprolinate -> ADP + proton + hydrogenphosphate + L-glutamate(1-) in the cytosol. 5-Oxoproline amidohydrolase (ATP-hydrolysing) (ir) (EC 3.5.2.9), encoded by OPLAH. PMID 9751079. AF Added from KEGG
- Water + Reduced glutathione <-> L-glutamate(1-) + L-cysteinylglycine in the cytosol. gamma-glutamyltranspeptidase Glutathione metabolism EC:3.4.11.4, encoded by (GGT5 or GGT1 or GGTLC1 or GGT2P or LOC102724197 or GGT7 or GGT6) or ((GGT5 or GGT1 or GGTLC1 or GGT2P or LOC102724197 or GGT7 or GGT6) and GGTLC2). PMID 1968061, 3511062.
- gamma-L-Glutamyl-L-cysteine -> L-cysteine + 5-oxoprolinate in the cytosol. (5-L-Glutamyl)-L-amino-acid 5-glutamyltransferase (cyclizing) Glutathione metabolism EC:2.3.2.4, encoded by GGCT. PMID 6137189.

Subsystem: Glutathione metabolism